One subsystem of filtered-Reactions.tbl (DriesClose/Validation-PaRMMoSaHN), a genome-scale metabolic model of an organism or community that the file does not name: 25 reactions and 4 genes.

1. Succinyl-CoA:acetyl-CoA C-acyltransferase, EC 2.3.1.9, 2.3.1.16
   CoA + 3-Oxoadipyl-CoA -> Acetyl-CoA + Succinyl-CoA  (cytosol)
   Genes: KDHFCO_04870

2. acetyl-CoA:propanoyl-CoA 2-C-acetyltransferase, EC 2.3.1.9, 2.3.1.16
   Acetyl-CoA + Propionyl-CoA <-> CoA + 2-Methylacetoacetyl-CoA  (cytosol)
   Genes: KDHFCO_04870

3. butanoyl-CoA:acetyl-CoA C-butanoyltransferase, EC 2.3.1.9, 2.3.1.16
   Acetyl-CoA + Butyryl-CoA <-> CoA + 3-Oxohexanoyl-CoA  (cytosol)
   Genes: KDHFCO_04870

4. Octanoyl-CoA:acetyl-CoA C-acyltransferase, EC 2.3.1.9, 2.3.1.16
   Acetyl-CoA + Octanoyl-CoA <-> CoA + 3-Oxodecanoyl-CoA  (cytosol)
   Genes: KDHFCO_04870

5. myristoyl-CoA:acetylCoA C-myristoyltransferase, EC 2.3.1.9, 2.3.1.16
   Acetyl-CoA + Myristoyl-CoA <-> CoA + 3-Oxopalmitoyl-CoA  (cytosol)
   Genes: KDHFCO_04870

6. Decanoyl-CoA:acetyl-CoA C-acyltransferase, EC 2.3.1.9, 2.3.1.16
   Acetyl-CoA + Decanoyl-CoA <-> CoA + 3-Oxododecanoyl-CoA  (cytosol)
   Genes: KDHFCO_04870

7. Hexanoyl-CoA:acetyl-CoA C-acyltransferase, EC 2.3.1.9, 2.3.1.16
   Acetyl-CoA + Hexanoyl-CoA <-> CoA + 3-Oxooctanoyl-CoA  (cytosol)
   Genes: KDHFCO_04870

8. rxn03796, EC 2.3.1.9, 2.3.1.16
   CoA + Benzoyl acetyl-CoA <-> H+ + Acetyl-CoA + Benzoyl-CoA  (cytosol)
   Genes: KDHFCO_04870

9. Acyl-CoA:acetyl-CoA C-acyltransferase, EC 2.3.1.9, 2.3.1.16
   Acetyl-CoA + Acyl-CoA <-> CoA + 3-Oxoacyl-CoA  (cytosol)
   Genes: KDHFCO_04870

10. Lauroyl-CoA:acetyl-CoA C-acyltransferase, EC 2.3.1.9, 2.3.1.16
   Acetyl-CoA + Lauroyl-CoA <-> CoA + 3-Oxotetradecanoyl-CoA  (cytosol)
   Genes: KDHFCO_04870

11. rxn07681, EC 2.3.1.9, 2.3.1.16
   Acetyl-CoA + OPC6-CoA <-> CoA + 3-Oxo-OPC8-CoA  (cytosol)
   Genes: KDHFCO_04870

12. rxn07685, EC 2.3.1.9, 2.3.1.16
   Acetyl-CoA + OPC4-CoA <-> CoA + 3-Oxo-OPC6-CoA  (cytosol)
   Genes: KDHFCO_04870

13. rxn07689, EC 2.3.1.9, 2.3.1.16
   Acetyl-CoA + (+)-7-Isojasmonic acid CoA <-> CoA + 3-Oxo-OPC4-CoA  (cytosol)
   Genes: KDHFCO_04870

14. rxn07727, EC 2.3.1.9, 2.3.1.16
   Acetyl-CoA + (4Z,7Z,10Z,13Z,16Z,19Z)-Docosahexaenoyl-CoA <-> CoA + (6Z,9Z,12Z,15Z,18Z,21Z)-3-Oxotetracosahexa-6,9,12,15,18,21-enoyl-CoA  (cytosol)
   Genes: KDHFCO_04870

15. rxn07743, EC 2.3.1.9, 2.3.1.16
   Acetyl-CoA + (4Z,7Z,10Z,13Z,16Z)-Docosapentaenoyl-CoA <-> CoA + (6Z,9Z,12Z,15Z,18Z)-3-Oxotetracosapenta-6,9,12,15,18-enoyl-CoA  (cytosol)
   Genes: KDHFCO_04870

16. 7-methyl-3-oxo-6-octenoyl-CoA:acetyl-CoA C-acyltransferase, EC 2.3.1.9, 2.3.1.16
   CoA + 7-Methyl-3-oxo-6-octenoyl-CoA <-> Acetyl-CoA + 5-Methylhex-4-enoyl-CoA  (cytosol)
   Genes: KDHFCO_04870

17. 3-methylcrotonyl-CoA:acetyl-CoA C-acyltransferase, EC 2.3.1.9, 2.3.1.16
   CoA + 5-Methyl-3-oxo-4-hexenoyl-CoA <-> H+ + Acetyl-CoA + Dimethylacryloyl-CoA  (cytosol)
   Genes: KDHFCO_04870

18. L-Leucine:2-oxoglutarate aminotransferase, EC 2.6.1.42
   2-Oxoglutarate + L-Leucine <-> L-Glutamate + 4MOP  (cytosol)
   Genes: KDHFCO_06155

19. L-Valine:2-oxoglutarate aminotransferase, EC 2.6.1.42
   2-Oxoglutarate + L-Valine <-> L-Glutamate + 3-Methyl-2-oxobutanoate  (cytosol)
   Genes: KDHFCO_06155

20. L-Isoleucine:2-oxoglutarate aminotransferase, EC 2.6.1.42
   2-Oxoglutarate + L-Isoleucine <-> L-Glutamate + 3MOP  (cytosol)
   Genes: KDHFCO_06155

21. (S)-3-methyl-2-oxopentanoate:NAD+ 2-oxidoreductase (CoA-methylbutanoylating), EC 1.2.1.25
   NAD + CoA + 3MOP -> CO2 + NADH + 2-Methylbutyryl-CoA  (cytosol)
   Genes: KDHFCO_00395 and KDHFCO_00400

22. 3-methyl-2-oxobutanoate:NAD+ oxidoreductase (CoA-mehtylpropanoylating), EC 1.2.1.25
   NAD + CoA + 3-Methyl-2-oxobutanoate -> CO2 + NADH + Isobutyryl-CoA  (cytosol)
   Genes: KDHFCO_00395 and KDHFCO_00400

23. 4-methyl-2-oxopentanoate:NAD+ oxidoreductase (CoA-mehtylpropanoylating), EC 1.2.1.25
   NAD + CoA + 4MOP -> CO2 + NADH + Isovaleryl-CoA  (cytosol)
   Genes: KDHFCO_00395 and KDHFCO_00400

24. acetyl-CoA C-acyltransferase, putative / 3-ketoacyl-CoA thiolase, putative, EC 2.3.1.9, 2.3.1.16
   CoA + 3alpha,7alpha-Dihydroxy-5beta-24-oxocholestanoyl-CoA -> Propionyl-CoA + Chenodeoxyglycocholoyl-CoA  (cytosol)
   Genes: KDHFCO_04870

25. 3-ketoacyl-CoA thiolase, EC 2.3.1.9, 2.3.1.16
   CoA + 3-Oxostearoyl-CoA -> H+ + Acetyl-CoA + Palmitoyl-CoA  (cytosol)
   Genes: KDHFCO_04870

Genes: KDHFCO_04870, KDHFCO_06155, KDHFCO_00395, KDHFCO_00400

Subsystem: L-isoleucine degradation I